One subsystem of SRR9222348.asm1 (Gibbons-Lab/2021_microbiome_course_data), a genome-scale metabolic model of an organism or community that the file does not name: 25 reactions and 16 genes.
The model file names no subsystems; reactions are grouped by the subsystem or pathway that their identifiers have in BiGG, VMH, KEGG or MetaCyc, so a group may be only a fragment of its pathway.

1. Acireductone dioxygenase, EC 1.13.11.54
   1,2-Dihydroxy-5-(methylthio)pent-1-en-3-one + O2 -> 4-Methylthio-2-oxobutanoate + Formate + H+  (cytosol)

2. Methionine transaminase, EC 2.6.1.5, 2.6.1.57
   4-Methylthio-2-oxobutanoate + L-Glutamate <-> 2-Oxoglutarate + H+ + L-Methionine  (cytosol)
   Genes: k141_187_41

3. Methionine adenosyltransferase, EC 2.5.1.6
   ATP + H2O + L-Methionine -> S-Adenosyl-L-methionine + Phosphate + Diphosphate  (cytosol)
   Genes: k141_402_14

4. Cytosine 5 methyltransferase, EC 2.1.1.37
   S-Adenosyl-L-methionine + Cytosine <-> 5-Methylcytosine + S-Adenosyl-L-homocysteine + H+  (cytosol)

5. S-adenosylhomocysteine nucleosidase, EC 3.2.2.9
   S-Adenosyl-L-homocysteine + H2O -> Adenine + S-Ribosyl-L-homocysteine  (cytosol)
   Genes: k141_236_12

6. Adenosylhomocysteinase, EC 3.3.1.1
   S-Adenosyl-L-homocysteine + H2O <-> Adenosine + L-Homocysteine  (cytosol)
   Genes: k141_322_61

7. Cystathionine beta synthase, EC 4.2.1.22
   L-Homocysteine + L-Serine -> L-Cystathionine + H2O  (cytosol)
   Genes: k141_1209_6

8. Cystathionine g lyase, EC 4.4.1.1
   L-Cystathionine + H2O -> 2-Oxobutanoate + L-Cysteine + Ammonium  (cytosol)
   Genes: k141_451_152 or k141_479_63

9. Metb1 (rev), EC 2.5.1.48
   O Acetyl L homoserine + L-Cysteine <-> Acetate + L-Cystathionine + H+  (cytosol)
   Genes: k141_451_152

10. HCYSS2
   Acetate + H+ + L-Homocysteine + Sulfite + Oxidized thioredoxin -> O Acetyl L homoserine + Reduced thioredoxin + Thiosulfate  (cytosol)
   Genes: k141_451_152

11. O acetylhomoserine  thiol  lyase, EC 2.5.1.49
   O Acetyl L homoserine + Methanethiol -> Acetate + H+ + L-Methionine  (cytosol)
   Genes: k141_451_152 or (k141_1209_6 and k141_479_63)

12. Methionine g lyase, EC 4.4.1.11
   H2O + L-Methionine -> 2-Oxobutanoate + Methanethiol + Ammonium  (cytosol)
   Genes: k141_451_152 or k141_479_63

13. MS_1
   L-Homocysteine + 5 Methyltetrahydropteroyltri L glutamate C25H36N8O12 <-> Tetrahydropteroyltri L glutamate C24H34N8O12 + L-Methionine  (cytosol)
   Genes: k141_49_12

14. O acetylhomoserine  thiol  lyase, EC 2.5.1.49
   O Acetyl L homoserine + Hydrogen sulfide -> Acetate + H+ + L-Homocysteine  (cytosol)
   Genes: k141_451_152 or k141_479_63

15. Homocysteine S-methyltransferase, EC 2.1.1.10
   S-Adenosyl-L-methionine + L-Homocysteine -> S-Adenosyl-L-homocysteine + H+ + L-Methionine  (cytosol)
   Genes: k141_1032_10 or k141_1171_32

16. Methionine synthase, EC 2.1.1.13
   5-Methyltetrahydrofolate + L-Homocysteine -> H+ + L-Methionine + 5,6,7,8-Tetrahydrofolate  (cytosol)
   Genes: k141_1032_10

17. O succinylhomoserine lyase  H2S, EC 2.5.1.-, 2.5.1.48
   Hydrogen sulfide + O-Succinyl-L-homoserine <-> L-Homocysteine + Succinate + H+  (cytosol)
   Genes: k141_451_152 or k141_479_63

18. O-succinylhomoserine lyase (H2S), EC 2.5.1.-, 2.5.1.48
   Hydrogen sulfide + O-Succinyl-L-homoserine <-> H+ + L-Homocysteine + Succinate  (cytosol)
   Genes: k141_451_152 or k141_479_63

19. L-methionine-S-oxide reductase, EC 1.8.4.13, 1.8.4.14
   L-Methionine Sulfoxide + Reduced thioredoxin -> H2O + L-Methionine + Oxidized thioredoxin  (cytosol)
   Genes: k141_187_48 or k141_247_10 or (k141_138_4 and k141_187_48) or (k141_187_48 and k141_247_10)

20. L-methionine-R-sulfoxide reductase, EC 1.8.4.14
   L-methionine-R-sulfoxide + Reduced thioredoxin -> H2O + L-Methionine + Oxidized thioredoxin  (cytosol)
   Genes: k141_187_48 or k141_247_10 or (k141_138_4 and k141_187_48) or (k141_187_48 and k141_247_10)

21. Cystathionine b-lyase, EC 4.4.1.8
   L-Cystathionine + H2O -> L-Homocysteine + Ammonium + Pyruvate  (cytosol)
   Genes: k141_333_38 or k141_402_102 or k141_451_152

22. O-succinylhomoserine lyase (L-cysteine), EC 2.5.1.48
   L-Cysteine + O-Succinyl-L-homoserine -> L-Cystathionine + H+ + Succinate  (cytosol)
   Genes: k141_451_152 or k141_479_63

23. Homoserine O trans acetylase, EC 2.3.1.31
   Acetyl-CoA + L-Homoserine -> O Acetyl L homoserine + CoA  (cytosol)
   Genes: k141_23_31 or k141_451_152

24. Homoserine O-succinyltransferase, EC 2.3.1.46
   L-Homoserine + Succinyl-CoA -> CoA + O-Succinyl-L-homoserine  (cytosol)
   Genes: k141_23_31

25. O succinylhomoserine lyase  elimination   reversible, EC 2.5.1.48, 4.2.99.9
   H2O + O-Succinyl-L-homoserine -> 2-Oxobutanoate + H+ + Ammonium + Succinate  (cytosol)
   Genes: k141_451_152 or k141_479_63

Genes: k141_236_12, k141_322_61, k141_451_152, k141_1209_6, k141_479_63, k141_187_41, k141_333_38, k141_402_102, k141_1032_10, k141_1171_32, k141_23_31, k141_402_14, k141_187_48, k141_247_10, k141_138_4, k141_49_12

Subsystem: Methionine Metabolism